AGORA2 Bacillus cereus BAG5O 1: Glutamate metabolism
Organism: Bacillus cereus BAG5O 1
16 reactions and 30 genes.

1. 1-pyrroline-5-carboxylate dehydrogenase (P5CD), EC 1.5.1.12
   1-Pyrroline-5-carboxylate + 2 H2O + NAD+ -> L-glutamate + H+ + NADH  (cytosol)
   Genes: IEC_RS24780

2. ATP:L-glutamate 1-phosphotransferase (G1PT)
   ATP + L-glutamate + H+ <-> ADP + L-Glutamyl 1-phosphate  (cytosol)
   Genes: IEC_RS21390 or WP_001036333.1

3. Glutamine Synthetase (GLNS), EC 6.3.1.2
   ATP + L-glutamate + Ammonium -> ADP + L-glutamine + H+ + phosphate  (cytosol)
   Genes: 1053188.3.2883_18.peg

4. L-Glutamine:D-glutamyl-peptide 5-glutamyltransferase (GLUGT)
   D-Glutamyl-peptide + L-glutamine <-> 5-L-Glutamyl-D-glutamyl-peptide + Ammonium  (cytosol)
   Genes: IEC_RS15665 or WP_000635354.1

5. glutaminase (GLUN), EC 1.4.1.13, 1.4.7.1, 3.5.1.2, 3.5.1.38, 4.3.3.6, 6.3.4.2, 6.3.5.2, 6.3.5.4, 6.3.5.5
   L-glutamine + H2O -> L-glutamate + Ammonium  (cytosol)
   Genes: 1053188.3.5155.peg

6. Glutamate Decarboxylase (GLUDC), EC 4.1.1.15
   L-glutamate + H+ -> 4-Aminobutanoate + CO2  (cytosol)
   Genes: WP_001072284.1 or WP_000084885.1 or IEC_RS15660

7. 4-aminobutyrate transaminase (ABTA), EC 2.6.1.19
   4-Aminobutanoate + 2-Oxoglutarate -> L-glutamate + Succinic semialdehyde  (cytosol)
   Genes: IEC_RS08085 or IEC_RS24850

8. glutamate dehydrogenase (NAD) (GLUDxi), EC 1.4.1.4
   L-glutamate + H2O + NAD+ -> 2-Oxoglutarate + H+ + NADH + Ammonium  (cytosol)
   Genes: 1053188.3.592_6.peg or 1053188.3.738_6.peg

9. D-alanine transaminase (ALATA_D), EC 2.6.1.21
   2-Oxoglutarate + D-alanine <-> D-Glutamate + Pyruvate  (cytosol)
   Genes: (IEC_RS21850 or IEC_RS07265) or (WP_002040014.1 or WP_000648378.1)

10. D-Glutamate hydro-lyase (cyclizing) (GLUHL)
   D-Glutamate <-> 5-Oxo-D-proline + H2O  (cytosol)
   Genes: WP_000621713.1 or IEC_RS18040

11. D-Glutamate(D-aspartate):oxygen oxidoreductase (deaminating) (GLUOOR)
   D-Glutamate + H2O + O2 -> 2-Oxoglutarate + Hydrogen peroxide + Ammonium  (cytosol)
   Genes: WP_001215280.1

12. glutamate dehydrogenase (NADP) (GLUDy), EC 1.4.1.4
   L-glutamate + H2O + NADP+ <-> 2-Oxoglutarate + H+ + NADPH + Ammonium  (cytosol)
   Genes: 1053188.3.592_2.peg or 1053188.3.738_2.peg

13. L-Glutamate:NADP+ oxidoreductase (transaminating) (GLUOX), EC 1.4.1.13
   2 L-glutamate + NADP+ <-> 2-Oxoglutarate + L-glutamine + H+ + NADPH  (cytosol)
   Genes: unknown gene and (IEC_RS10090 or IEC_RS25625 or IEC_RS13910 or IEC_RS02395)

14. glutamate synthase (NADH2) (GLUSx), EC 1.4.1.13
   2-Oxoglutarate + L-glutamine + H+ + NADH -> 2 L-glutamate + NAD+  (cytosol)
   Genes: 1053188.3.5185_1.peg

15. glutamate racemase (GLUR), EC 5.1.1.3
   D-Glutamate <-> L-glutamate  (cytosol)
   Genes: 1053188.3.123.peg or 1053188.3.3754.peg

16. 1-pyrroline-5-carboxylate dehydrogenase (PUTA3), EC 1.5.1.12
   L-Glutamate 5-semialdehyde + H2O + NAD+ -> L-glutamate + 2 H+ + NADH  (cytosol)
   Genes: IEC_RS24780